The Consensus Genome-Scale Metabolic Model of Yeast (hongzhonglu/digital_cell_course): tRNA metabolism
Organism: Saccharomyces cerevisiae S288C
27 reactions and 29 genes.

- ATP + L-alanine + tRNA(Ala) → Ala-tRNA(Ala) + AMP + diphosphate in the cytoplasm. alanyl-tRNA synthetase (EC 6.1.1.7), encoded by ALA1. PMID 7761427.
- ATP + L-arginine + tRNA(Arg) → AMP + Arg-tRNA(Arg) + diphosphate in the cytoplasm. arginyl-tRNA synthetase (EC 6.1.1.19), encoded by YDR341C.
- ATP + L-arginine + tRNA(Arg) → AMP + Arg-tRNA(Arg) + diphosphate in the mitochondrion. arginyl-tRNA synthetase (EC 6.1.1.19), encoded by MSR1.
- ATP + L-asparagine + tRNA(Asn) → AMP + Asn-tRNA(Asn) + diphosphate in the cytoplasm. Asparaginyl-tRNA synthetase (EC 6.1.1.22), encoded by DED81. PMID 9605503.
- ATP + L-asparagine + tRNA(Asn) → AMP + Asn-tRNA(Asn) + diphosphate in the mitochondrion. asparaginyl-tRNA synthetase, miotchondrial (EC 6.1.1.22), encoded by SLM5. PMID 9605503.
- ATP + L-aspartate + tRNA(Asp) → AMP + Asp-tRNA(Asp) + diphosphate in the cytoplasm. Aspartyl-tRNA synthetase (EC 6.1.1.12), encoded by DPS1. PMID 3902099.
- ATP + L-cysteine + tRNA(Cys) → AMP + Cys-tRNA(Cys) + diphosphate in the cytoplasm. cysteinyl-tRNA synthetase (EC 6.1.1.16), encoded by CRS1. PMID 9523015.
- ATP + L-glutamine + tRNA(Gln) → AMP + diphosphate + Gln-tRNA(Gln) in the cytoplasm. glutaminyl-tRNA synthetase (EC 6.1.1.18), encoded by GLN4. PMID 2991203.
- ATP + L-glutamate + tRNA(Glu) → AMP + diphosphate + Glu-tRNA(Glu) in the cytoplasm. glutamyl-tRNA synthetase (EC 6.1.1.17), encoded by GUS1.
- ATP + L-glycine + tRNA(Gly) → AMP + diphosphate + Gly-tRNA(Gly) in the cytoplasm. glycyl-tRNA synthetase (EC 6.1.1.14), encoded by GRS1 or GRS2. PMID 10874035.
- ATP + L-histidine + tRNA(His) → AMP + diphosphate + His-tRNA(His) in the cytoplasm. histidyl-tRNA synthetase (EC 6.1.1.21), encoded by HTS1. PMID 1459448.
- ATP + L-isoleucine + tRNA(Ile) → AMP + diphosphate + Ile-tRNA(Ile) in the cytoplasm. isoleucyl-tRNA synthetase (EC 6.1.1.5), encoded by ILS1. PMID 7619074.
- ATP + L-leucine + tRNA(Leu) → AMP + diphosphate + Leu-tRNA(Leu) in the cytoplasm. leucyl-tRNA synthetase (EC 6.1.1.4), encoded by CDC60. PMID 9742237.
- ATP + L-lysine + tRNA(Lys) → AMP + diphosphate + Lys-tRNA(Lys) in the cytoplasm. lysyl-tRNA synthetase (EC 6.1.1.6), encoded by KRS1. PMID 2903861.
- ATP + L-lysine + tRNA(Lys) → AMP + diphosphate + Lys-tRNA(Lys) in the mitochondrion. lysyl-tRNA synthetase (EC 6.1.1.6), encoded by MSK1. PMID 2016746.
- ATP + L-methionine + tRNA(Met) → AMP + diphosphate + Met-tRNA(Met) in the cytoplasm. methionyl-tRNA synthetase (EC 6.1.1.10), encoded by MES1. PMID 6304034.
- ATP + L-methionine + tRNA(Met) → AMP + diphosphate + Met-tRNA(Met) in the mitochondrion. methionyl-tRNA synthetase (EC 6.1.1.10), encoded by MSM1. PMID 2645139.
- ATP + L-phenylalanine + tRNA(Phe) → AMP + diphosphate + Phe-tRNA(Phe) in the cytoplasm. phenylalanyl-tRNA synthetase (EC 6.1.1.20), encoded by FRS2 and FRS1. PMID 3049607.
- ATP + L-proline + tRNA(Pro) → AMP + diphosphate + Pro-tRNA(Pro) in the cytoplasm. prolyl-tRNA synthetase (EC 6.1.1.15), encoded by YHR020W. model.S(601,719) curated (PR #222)
- ATP + L-serine + tRNA(Ser) → AMP + diphosphate + Ser-tRNA(Ser) in the cytoplasm. seryl-tRNA synthetase (EC 6.1.1.11), encoded by SES1 or DIA4. PMID 3031581.
- ATP + L-threonine + tRNA(Thr) → AMP + diphosphate + Thr-tRNA(Thr) in the cytoplasm. threonyl-tRNA synthetase (EC 6.1.1.3), encoded by THS1. PMID 2995918.
- ATP + L-threonine + tRNA(Thr) → AMP + diphosphate + Thr-tRNA(Thr) in the mitochondrion. threonyl-tRNA synthetase (EC 6.1.1.3), encoded by MST1. PMID 2999113.
- ATP + L-tryptophan + tRNA(Trp) → AMP + diphosphate + Trp-tRNA(Trp) in the cytoplasm. tryptophanyl-tRNA synthetase (EC 6.1.1.2), encoded by WRS1. PMID 9046085.
- ATP + L-tyrosine + tRNA(Tyr) → AMP + diphosphate + Tyr-tRNA(Tyr) in the cytoplasm. tyrosyl-tRNA synthetase (EC 6.1.1.1), encoded by TYS1. PMID 8509419.
- ATP + L-tyrosine + tRNA(Tyr) → AMP + diphosphate + Tyr-tRNA(Tyr) in the mitochondrion. tyrosyl-tRNA synthetase (EC 6.1.1.1), encoded by MSY1. PMID 3315228.
- ATP + L-valine + tRNA(Val) → AMP + diphosphate + Val-tRNA(Val) in the cytoplasm. valyl-tRNA synthetase (EC 6.1.1.9), encoded by VAS1. PMID 3294828.
- ATP + L-valine + tRNA(Val) → AMP + diphosphate + Val-tRNA(Val) in the mitochondrion. valyl-tRNA synthetase (EC 6.1.1.9), encoded by VAS1. PMID 3294828.